One subsystem of BiGGr 562_46749, a genome-scale metabolic model of Escherichia coli (genome 562.46749): 39 reactions and 11 genes.
The model file names no subsystems; reactions are grouped by the subsystem or pathway that their identifiers have in BiGG, VMH, KEGG or MetaCyc, so a group may be only a fragment of its pathway.

reaction | equation | compartment | EC | gene rule | PMID
Glycerophosphodiester phosphodiesterase (Glycerophosphocholine) | choline alfoscerate + water -> choline + sn-glycerol 3-phosphate(2-) + hydron | cytosol | 3.1.4.2, 3.1.4.46 | KBHEEJON_00388 | -
CDP-diacylglycerol synthetase (n-C16:0) | CTP(4-) + hydron + 1,2-dihexadecanoyl-sn-glycerol-3-phosphate(2-) -> CDP-dipalmitoyl-sn-glycerol(2-) + diphosphate(3-) | cytosol | 2.7.7.41 | KBHEEJON_04503 | -
CDP-Diacylglycerol pyrophostatase (n-C16:0) | CDP-dipalmitoyl-sn-glycerol(2-) + water -> cytidine 5'-monophosphate(2-) + 2 hydron + 1,2-dihexadecanoyl-sn-glycerol-3-phosphate(2-) | cytosol | 3.6.1.26 | KBHEEJON_05160 | -
aldose reductase (acetol) | hydroxyacetone + hydron + NADH(2-) -> (R)-propane-1,2-diol + NAD(1-) | cytosol | - | KBHEEJON_05127 | -
Phosphatidate phosphatase (n-C16:0) | water + 1,2-dihexadecanoyl-sn-glycerol-3-phosphate(2-) -> 1,2-dipalmitoyl-sn-glycerol + hydrogenphosphate | cytosol | 3.1.3.4 | KBHEEJON_02521 | -
diacylglycerol kinase (n-C16:0) | 1,2-dipalmitoyl-sn-glycerol + ATP(4-) -> ADP(3-) + hydron + 1,2-dihexadecanoyl-sn-glycerol-3-phosphate(2-) | cytosol | 2.7.1.107 | KBHEEJON_05020 | -
Glycerophosphodiester phosphodiesterase (Glycerophosphoinositol) | 1-(sn-glycero-3-O-phosphonato)-1D-myo-inositol + water -> sn-glycerol 3-phosphate(2-) + hydron + myo-inositol | cytosol | 3.1.4.44 | KBHEEJON_00388 | -
Glycerophosphodiester phosphodiesterase (Glycerophosphocholine) | choline alfoscerate + water -> choline + sn-glycerol 3-phosphate(2-) + hydron | periplasm | 3.1.4.2, 3.1.4.46 | KBHEEJON_01589 | -
Glycerophosphodiester phosphodiesterase (Glycerophosphoinositol) | 1-(sn-glycero-3-O-phosphonato)-1D-myo-inositol + water -> sn-glycerol 3-phosphate(2-) + hydron + myo-inositol | periplasm | 3.1.4.44 | KBHEEJON_01589 | -
Glycerophosphodiester phosphodiesterase (Glycerophosphoserine) | sn-glycero-3-phosphoserine(1-) + water -> sn-glycerol 3-phosphate(2-) + hydron + L-serine | periplasm | 3.1.4.46 | KBHEEJON_01589 | -
Glycerophosphodiester phosphodiesterase (Glycerophosphoglycerol) | sn-glycero-3-phosphoglycerol(1-) + water -> sn-glycerol 3-phosphate(2-) + glycerol + hydron | cytosol | 3.1.4.46 | KBHEEJON_00388 | -
Lysophospholipase L2 (2-acylglycerophosphoethanolamine, n-C14:0) | PE(0:0/14:0) + water -> glycerophosphatidylethanolamine + hydron + tetradecanoate | cytosol | - | KBHEEJON_05258 | -
Glycerophosphodiester phosphodiesterase (Glycerophosphoethanolamine) | glycerophosphatidylethanolamine + water -> ethanolaminium(1+) + sn-glycerol 3-phosphate(2-) + hydron | cytosol | 3.1.4.2, 3.1.4.46 | KBHEEJON_00388 | -
Phospholipase A1 (phosphatidylethanolamine, n-C16:0) (periplasm) | water + 1,2-dihexadecanoyl-sn-glycero-3-phosphoethanolamine zwitterion -> 2-hexadecanoyl-sn-glycero-3-phosphoethanolamine zwitterion + hydron + hexadecanoate | periplasm | 3.1.1.32 | KBHEEJON_05262 | -
Lysophospholipase L2 (2-acylglycerophosphoethanolamine, n-C18:0) | 2-octadecanoyl-sn-glycero-3-phosphoethanolamine + water -> glycerophosphatidylethanolamine + hydron + octadecanoate | cytosol | 3.1.1.5 | KBHEEJON_05258 | -
2-acyl-glycerophospho-ethanolamine acyltransferase (n-C18:0) | 2-octadecanoyl-sn-glycero-3-phosphoethanolamine + ATP(4-) + octadecanoate -> adenosine 5'-monophosphate(2-) + 1,2-distearoylphosphatidylethanolamine zwitterion + diphosphate(3-) | cytosol | 2.3.1.40 | KBHEEJON_00993 | -
Phospholipase A1 (phosphatidylethanolamine, n-C18:0) (periplasm) | water + 1,2-distearoylphosphatidylethanolamine zwitterion -> 2-octadecanoyl-sn-glycero-3-phosphoethanolamine + hydron + octadecanoate | periplasm | 3.1.1.32 | KBHEEJON_05262 | -
Phosphatidate phosphatase (periplasmic, n-C14:0) | water + 1,2-dimyrsitoylphosphatidate(2-) -> 1,2 ditetradecanoylglycerol + hydrogenphosphate | periplasm | - | KBHEEJON_02521 | -
Phosphatidate phosphatase (periplasmic, n-C16:0) | water + 1,2-dihexadecanoyl-sn-glycerol-3-phosphate(2-) -> 1,2-dipalmitoyl-sn-glycerol + hydrogenphosphate | periplasm | 3.1.3.4 | KBHEEJON_02521 | -
Glycerophosphodiester phosphodiesterase (Glycerophosphoserine) | sn-glycero-3-phosphoserine(1-) + water -> sn-glycerol 3-phosphate(2-) + hydron + L-serine | cytosol | 3.1.4.46 | KBHEEJON_00388 | -
Lysophospholipase L1 (2-acylglycerophosphoglycerol, n-C18:0) (periplasm) | 1-octadecanoyl-sn-glycero-3-phospho-(1'-sn-glycerol)(1-) + water -> sn-glycero-3-phosphoglycerol(1-) + hydron + octadecanoate | periplasm | - | KBHEEJON_04122 | -
Glycerophosphodiester phosphodiesterase (Glycerophosphoglycerol) | sn-glycero-3-phosphoglycerol(1-) + water -> sn-glycerol 3-phosphate(2-) + glycerol + hydron | periplasm | 3.1.4.46 | KBHEEJON_01589 | -
Lysophospholipase L1 (2-acylglycerophosphoglycerol, n-C16:0) (periplasm) | 1-hexadecanoyl-sn-glycero-3-phospho-(1'-sn-glycerol)(1-) + water -> sn-glycero-3-phosphoglycerol(1-) + hydron + hexadecanoate | periplasm | - | KBHEEJON_04122 | -
Phospholipase A2 (phosphatidylethanolamine, n-C16:0) (periplasm) | water + 1,2-dihexadecanoyl-sn-glycero-3-phosphoethanolamine zwitterion -> 1-hexadecanoyl-sn-glycero-3-phosphoethanolamine zwitterion + hydron + hexadecanoate | periplasm | - | KBHEEJON_05262 | -
Lysophospholipase L1 (2-acylglycerophosphoethanolamine, n-C16:0) (periplasm) | 1-hexadecanoyl-sn-glycero-3-phosphoethanolamine zwitterion + water -> glycerophosphatidylethanolamine + hydron + hexadecanoate | periplasm | - | KBHEEJON_04122 | -
Glycerophosphodiester phosphodiesterase (Glycerophosphoethanolamine) | glycerophosphatidylethanolamine + water -> ethanolaminium(1+) + sn-glycerol 3-phosphate(2-) + hydron | periplasm | 3.1.4.2, 3.1.4.46 | KBHEEJON_01589 | -
Lysophospholipase L1 (2-acylglycerophosphotidate, n-C18:0) (periplasm) | 1-stearoyl-sn-glycero-3-phosphate(2-) + water -> sn-glycerol 3-phosphate(2-) + hydron + octadecanoate | periplasm | 3.1.1.5 | KBHEEJON_04122 | -
Lysophospholipase L1 (2-acylglycerophosphoethanolamine, n-C14:0) (periplasm) | 1-myristoyl-sn-glycero-3-phosphoethanolamine zwitterion + water -> glycerophosphatidylethanolamine + hydron + tetradecanoate | periplasm | - | KBHEEJON_04122 | -
Lysophospholipase L1 (2-acylglycerophosphoglycerol, n-C14:0) (periplasm) | 1-tetradecanoyl-sn-glycero-3-phospho-(1'-sn-glycerol)(1-) + water -> sn-glycero-3-phosphoglycerol(1-) + hydron + tetradecanoate | periplasm | - | KBHEEJON_04122 | -
Lysophospholipase L2 (2-acylglycerophosphoethanolamine, n-C16:0) | 2-hexadecanoyl-sn-glycero-3-phosphoethanolamine zwitterion + water -> glycerophosphatidylethanolamine + hydron + hexadecanoate | cytosol | 3.1.1.5 | KBHEEJON_05258 | -
2-acyl-glycerophospho-ethanolamine acyltransferase (n-C16:0) | 2-hexadecanoyl-sn-glycero-3-phosphoethanolamine zwitterion + ATP(4-) + hexadecanoate -> adenosine 5'-monophosphate(2-) + 1,2-dihexadecanoyl-sn-glycero-3-phosphoethanolamine zwitterion + diphosphate(3-) | cytosol | 2.3.1.40 | KBHEEJON_00993 | -
Phospholipase A2 (phosphatidate, n-C16:0) (periplasm) | water + 1,2-dihexadecanoyl-sn-glycerol-3-phosphate(2-) -> 1-palmitoyl-sn-glycerol 3-phosphate(2-) + hydron + hexadecanoate | periplasm | 3.1.1.4 | KBHEEJON_05262 | -
Lysophospholipase L1 (2-acylglycerophosphotidate, n-C16:0) (periplasm) | 1-palmitoyl-sn-glycerol 3-phosphate(2-) + water -> sn-glycerol 3-phosphate(2-) + hydron + hexadecanoate | periplasm | 3.1.1.5 | KBHEEJON_04122 | -
Lysophospholipase L1 (2-acylglycerophosphotidate, n-C12:0) (periplasm) | 1-lauroyl-sn-glycerol 3-phosphate(2-) + water -> dodecanoate + sn-glycerol 3-phosphate(2-) + hydron | periplasm | 3.1.1.5 | KBHEEJON_04122 | -
Lysophospholipase L1 (2-acylglycerophosphoethanolamine, n-C12:0) (periplasm) | PE(12:0/0:0) + water -> dodecanoate + glycerophosphatidylethanolamine + hydron | periplasm | - | KBHEEJON_04122 | -
Phospholipase A2 (phosphatidylethanolamine, n-C18:0) (periplasm) | water + 1,2-distearoylphosphatidylethanolamine zwitterion -> 1-stearoyl-sn-glycero-3-phosphoethanolamine + hydron + octadecanoate | periplasm | - | KBHEEJON_05262 | -
Lysophospholipase L1 (2-acylglycerophosphoethanolamine, n-C18:0) (periplasm) | 1-stearoyl-sn-glycero-3-phosphoethanolamine + water -> glycerophosphatidylethanolamine + hydron + octadecanoate | periplasm | - | KBHEEJON_04122 | -
diacylglycerol kinase (n-C14:0) | 1,2 ditetradecanoylglycerol + ATP(4-) -> ADP(3-) + hydron + 1,2-dimyrsitoylphosphatidate(2-) | cytosol | - | KBHEEJON_05020 | -
Phosphatidate phosphatase (n-C14:0) | water + 1,2-dimyrsitoylphosphatidate(2-) -> 1,2 ditetradecanoylglycerol + hydrogenphosphate | cytosol | - | KBHEEJON_02521 | -

Genes: KBHEEJON_00388, KBHEEJON_01589, KBHEEJON_05258, KBHEEJON_05262, KBHEEJON_00993, KBHEEJON_04503, KBHEEJON_02521, KBHEEJON_05160, KBHEEJON_05127, KBHEEJON_04122, KBHEEJON_05020

Subsystem: Glycerophospholipid metabolism